Path2Models BMID000000140505: Lysine degradation
Organism: Escherichia coli (strain B / REL606)
8 reactions and 11 genes.
The model assigns no subsystems; reactions are grouped by the KEGG pathway of their KEGG reaction, so a group may be only a fragment of its pathway. Arrows are two-way because the pipeline did not curate directions.

1. (S)-3-Hydroxybutanoyl-CoA:NAD+ oxidoreductase (MNXR2899_i), EC 1.1.1.157, 1.1.1.211, 1.1.1.35
   H(+) + NADH(2-) + acetoacetyl-CoA(4-) <=> (S)-3-hydroxybutanoyl-CoA(4-) + NAD(+)  (intracellular)
   Genes: ECB_02265 or ECB_03737

2. (S)-3-Hydroxybutanoyl-CoA hydro-lyase (MNXR1863_i), EC 4.2.1.-, 4.2.1.116, 4.2.1.17, 4.2.1.55
   H2O + crotonoyl-CoA(4-) <=> (S)-3-hydroxybutanoyl-CoA(4-)  (intracellular)
   Genes: ECB_02265 or ECB_03737

3. Butanoyl-CoA:(acceptor) 2,3-oxidoreductase (MNXR410_i), EC 1.3.1.44, 1.3.8.1, 1.3.99.2
   H(+) + NADH(2-) + crotonoyl-CoA(4-) <=> butanoyl-CoA + NAD(+)  (intracellular)
   Genes: ECB_00216

4. Acetyl-CoA:acetyl-CoA C-acetyltransferase (MNXR341_i), EC 2.3.1.16, 2.3.1.9
   CoA + acetoacetyl-CoA(4-) <=> 2 acetyl-CoA(4-)  (intracellular)
   Genes: ECB_02151 or ECB_02692

5. 2-Oxoadipate:lipoamde 2-oxidoreductase(decarboxylating and acceptor-succinylating) (MNXR48472_i), EC 1.2.4.2
   2 H(+) + 2-oxoadipate(2-) + Enzyme N6-(lipoyl)lysine <=> CO(2) + [Dihydrolipoyllysine-residue succinyltransferase] S-glutaryldihydrolipoyllysine  (intracellular)
   Genes: ECB_00685

6. Glutaryl-CoA:dihydrolipoamide S-succinyltransferase (MNXR15077_i), EC 2.3.1.61
   dihydrolipoylprotein + glutaryl-CoA(5-) <=> CoA + [Dihydrolipoyllysine-residue succinyltransferase] S-glutaryldihydrolipoyllysine  (intracellular)
   Genes: ECB_00686

7. L-lysine carboxy-lyase (cadaverine-forming) (MNXR3346_i), EC 4.1.1.18
   H(+) + L-lysinium(1+) <=> CO(2) + cadaverine  (intracellular)
   Genes: ECB_00184 or ECB_04002 or MetaCyc_GCQD_362_MONOMER or MetaCyc_GCQD_4263_MONOMER

8. lysine racemase (MNXR3352_i), EC 5.1.1.5, 5.1.1.9
   L-lysinium(1+) <=> D-lysinium(1+)  (intracellular)

Genes: ECB_02265, ECB_03737, ECB_02151, ECB_02692, ECB_00685, ECB_00184, ECB_04002, MetaCyc_GCQD_362_MONOMER, MetaCyc_GCQD_4263_MONOMER, ECB_00686, ECB_00216